. (ModelSEED/MicrobiomeNotebooks): Propanoate metabolism
Organism: Blautia wexlerae DSM 19850
7 reactions and 15 genes.
The model file names no subsystems; reactions are grouped by the subsystem or pathway that their identifiers have in BiGG, VMH, KEGG or MetaCyc, so a group may be only a fragment of its pathway.

1. (S)-methylmalonyl-CoA carboxy-lyase (propanoyl-CoA-forming), EC 4.1.1.41, 4.1.1.94, 7.2.4.3
   H+ + D-methylmalonyl-CoA => CO2 + Propionyl-CoA  (cytosol)
   Genes: NMGHJI_08230 and (NMGHJI_08215 or NMGHJI_08235)

2. propanoyl-CoA:phosphate propanoyltransferase, EC 2.3.1.-, 2.3.1.222, 2.3.1.8
   Phosphate + Propionyl-CoA <=> CoA + Propionyl phosphate  (cytosol)
   Genes: NMGHJI_07525 or NMGHJI_05575

3. glycerone-phosphate phosphate-lyase (methylglyoxal-forming), EC 4.2.3.3
   Glycerone-phosphate => Phosphate + 2-Oxopropanal  (cytosol)
   Genes: NMGHJI_09065

4. aldose reductase (methylglyoxal), EC 1.1.1.-
   NADPH + H+ + 2-Oxopropanal <=> NADP + Acetol  (cytosol)
   Genes: NMGHJI_05060

5. Propane-1,2-diol:NAD+ oxidoreductase, EC 1.1.1.77
   NAD + 1,2-Propanediol <=> NADH + H+ + L-Lactaldehyde  (cytosol)
   Genes: NMGHJI_00865

6. Propane-1,3-diol:NAD+ 1-oxidoreductase, EC 1.1.1.1, 1.1.1.202
   NADH + H+ + Propanal <=> NAD + Optal  (cytosol)
   Genes: NMGHJI_05600 and (NMGHJI_05600 or NMGHJI_11340 or NMGHJI_13695 or NMGHJI_16090 or NMGHJI_17785 or NMGHJI_18115)

7. 2-oxobutanoate:ferredoxin 2-oxidoreductase (CoA-propanoylating), EC 1.2.7.1, 1.2.7.2
   CoA + 2-Oxobutyrate + 2 Oxidizedferredoxin => CO2 + H+ + Propionyl-CoA + 2 Reducedferredoxin  (cytosol)
   Genes: NMGHJI_10930